edd-s34l368t13-arcA-1L (JBEI/edd): Alternate Carbon Metabolism
Organism: Escherichia coli str. K-12 substr. MG1655
195 reactions and 178 genes.

reaction | equation | compartment | EC | gene rule | PMID
3HCINNMH: 3-hydroxycinnamate hydroxylase | 3-hydroxycinnamic acid + H+ + Nicotinamide adenine dinucleotide - reduced + O2 -> 2,3-dihydroxicinnamic acid + H2O + Nicotinamide adenine dinucleotide | cytoplasm | 1.14.13.127 | mhpA [b0347] | -
DHCINDO: 2,3-dihydroxycinnamate 1,2-dioxygenase | 2,3-dihydroxicinnamic acid + O2 -> H+ + 2-hydroxy-6-ketononatrienedioate | cytoplasm | 1.13.11.16 | mhpB [b0348] | -
HKNTDH: 2-hydroxy-6-ketononotrienedioate hydrolase | H2O + 2-hydroxy-6-ketononatrienedioate -> Fumarate + H+ + 2-Oxopent-4-enoate | cytoplasm | 3.7.1.14 | mhpC [b0349] | -
OP4ENH: 2-oxopent-4-enoate hydratase | H2O + 2-Oxopent-4-enoate -> 4-Hydroxy-2-oxopentanoate | cytoplasm | 4.2.1.80 | mhpD [b0350] | -
HOPNTAL: 4-hydroxy-2-oxopentanoate aldolase | 4-Hydroxy-2-oxopentanoate -> Acetaldehyde + Pyruvate | cytoplasm | 4.1.2, 4.1.2.n4, 4.1.3.39 | mhpE [b0352] | -
ALDD2x: aldehyde dehydrogenase (acetaldehyde, NAD) | Acetaldehyde + H2O + Nicotinamide adenine dinucleotide -> Acetate + 2 H+ + Nicotinamide adenine dinucleotide - reduced | cytoplasm | 1.2.1.3 | puuC [b1300] | -
ALDD2y: aldehyde dehydrogenase (acetaldehyde, NADP) | Acetaldehyde + H2O + Nicotinamide adenine dinucleotide phosphate -> Acetate + 2 H+ + Nicotinamide adenine dinucleotide phosphate - reduced | cytoplasm | 1.2.1.4 | aldB [b3588] | -
DDPGALA: 2-dehydro-3-deoxy-6-phosphogalactonate aldolase | 2-Dehydro-3-deoxy-D-galactonate 6-phosphate <-> Glyceraldehyde 3-phosphate + Pyruvate | cytoplasm | 4.1.2.21 | dgoA [b4477] | -
TGBPA: Tagatose-bisphosphate aldolase | D-Tagatose 1,6-biphosphate <-> Dihydroxyacetone phosphate + Glyceraldehyde 3-phosphate | cytoplasm | 4.1.2.40 | (kbaZ [b3132] and kbaY [b3137]) or (gatZ [b2095] and gatY [b2096]) | -
FCLPA: L-fuculose 1-phosphate aldolase | L-Fuculose 1-phosphate <-> Dihydroxyacetone phosphate + L-Lactaldehyde | cytoplasm | 4.1.2.17 | ygbL [b2738] or fucA [b2800] | -
G3PD2: glycerol-3-phosphate dehydrogenase (NADP) | Glycerol 3-phosphate + Nicotinamide adenine dinucleotide phosphate <-> Dihydroxyacetone phosphate + H+ + Nicotinamide adenine dinucleotide phosphate - reduced | cytoplasm | 1.1.1.94 | gpsA [b3608] | -
RMPA: Rhamnulose-1-phosphate aldolase | L-Rhamnulose 1-phosphate <-> Dihydroxyacetone phosphate + L-Lactaldehyde | cytoplasm | 4.1.2.19 | rhaD [b3902] | -
LCADi: lactaldehyde dehydrogenase | H2O + L-Lactaldehyde + Nicotinamide adenine dinucleotide -> 2 H+ + L-Lactate + Nicotinamide adenine dinucleotide - reduced | cytoplasm | 1.2.1.21 | aldA [b1415] | -
LCARS: lacaldehyde reductase (S-propane-1,2-diol forming) | H+ + L-Lactaldehyde + Nicotinamide adenine dinucleotide - reduced <-> (S)-Propane-1,2-diol + Nicotinamide adenine dinucleotide | cytoplasm | 1.1.1.77 | fucO [b2799] | -
MCITL2: methylisocitrate lyase | methylisocitrate <-> Pyruvate + Succinate | cytoplasm | 4.1.3.30 | prpB [b0331] | -
PPCSCT: Propanoyl-CoA: succinate CoA-transferase | Propanoyl-CoA + Succinate -> Propionate (n-C3:0) + Succinyl-CoA | cytoplasm | 2.8.3.1 | scpC [b2920] | -
ACCOAL: acetate-CoA ligase (ADP-forming) | ATP + Coenzyme A + Propionate (n-C3:0) -> ADP + Phosphate + Propanoyl-CoA | cytoplasm | 6.2.1.13 | acs [b4069] | -
MCITS: 2-methylcitrate synthase | H2O + Oxaloacetate + Propanoyl-CoA -> 2-Methylcitrate + Coenzyme A + H+ | cytoplasm | 4.1.3.31 | prpC [b0333] | -
MCITD: 2-methylcitrate dehydratase | 2-Methylcitrate -> cis-2-Methylaconitate + H2O | cytoplasm | 4.2.1.79 | prpD [b0334] | -
MICITDr: 2-methylisocitrate dehydratase | cis-2-Methylaconitate + H2O <-> methylisocitrate | cytoplasm | 4.2.1.99 | acnB [b0118] | -
PTA2: Phosphate acetyltransferase | Phosphate + Propanoyl-CoA -> Coenzyme A + Propanoyl phosphate | cytoplasm | 2.3.1.222, 2.3.1.8 | pta [b2297] | -
PPAKr: Propionate kinase | ADP + Propanoyl phosphate <-> ATP + Propionate (n-C3:0) | cytoplasm | 2.7.2.1 | tdcD [b3115] | -
MMM: Methylmalonyl-CoA mutase | Succinyl-CoA -> (S)-Methylmalonyl-CoA | cytoplasm | 5.4.99.2 | scpA [b2917] | -
MMCD: Methylmalonyl-CoA decarboxylase | H+ + (S)-Methylmalonyl-CoA -> CO2 + Propanoyl-CoA | cytoplasm | 4.1.1.41 | scpB [b2919] | -
3HPPPNH: 3-(3-hydroxy-phenyl)propionate hydroxylase | 3-(3-hydroxy-phenyl)propionate + H+ + Nicotinamide adenine dinucleotide - reduced + O2 -> 3-(2,3-Dihydroxyphenyl)propanoate + H2O + Nicotinamide adenine dinucleotide | cytoplasm | 1.14.13.127 | mhpA [b0347] | -
HPPPNDO: 2,3-dihydroxypheylpropionate 1,2-dioxygenase | 3-(2,3-Dihydroxyphenyl)propanoate + O2 -> H+ + 2-Hydroxy-6-oxonona-2,4-diene-1,9-dioate | cytoplasm | 1.13.11.16 | mhpB [b0348] | -
HKNDDH: 2-hydroxy-6-ketonona-2,4-dienedioic acid hydrolase | H2O + 2-Hydroxy-6-oxonona-2,4-diene-1,9-dioate -> H+ + 2-Oxopent-4-enoate + Succinate | cytoplasm | 3.7.1.14 | mhpC [b0349] | -
A5PISO: arabinose-5-phosphate isomerase | D-Ribulose 5-phosphate <-> D-Arabinose 5-phosphate | cytoplasm | 5.3.1.13 | kdsD [b3197] or gutQ [b2708] | -
AAMYL: alpha-amylase | 1,4-alpha-D-glucan -> Maltohexaose | cytoplasm | - | amyA [b1927] | -
AMALT4: Amylomaltase (maltohexaose) | Maltose + Maltohexaose -> D-Glucose + Maltoheptaose | cytoplasm | 2.4.1.25 | malQ [b3416] | -
GLCATr: D-glucose O-acetyltransferase | Acetyl-CoA + D-Glucose <-> 6-Acetyl-D-glucose + Coenzyme A | cytoplasm | 2.3.1.79 | maa [b0459] | -
XYLI2: xylose isomerase | D-Glucose <-> D-Fructose | cytoplasm | 5.3.1.5 | xylA [b3565] | -
HEX7: hexokinase (D-fructose:ATP) | ATP + D-Fructose -> ADP + D-Fructose 6-phosphate + H+ | cytoplasm | 2.7.1.1 | mak [b0394] | -
ALLULPE: Allulose 6-phosphate epimerase | Allulose 6-phosphate <-> D-Fructose 6-phosphate | cytoplasm | 5.1.3, 5.1.3.- | alsE [b4085] | -
F6PP: D-fructose 6-phosphate phosphatase | D-Fructose 6-phosphate + H2O -> D-Fructose + Phosphate | cytoplasm | - | ybiV [b0822] | -
M1PD: mannitol-1-phosphate 5-dehydrogenase | D-Mannitol 1-phosphate + Nicotinamide adenine dinucleotide <-> D-Fructose 6-phosphate + H+ + Nicotinamide adenine dinucleotide - reduced | cytoplasm | 1.1.1.17 | mtlD [b3600] | -
MAN6PI: mannose-6-phosphate isomerase | D-Mannose 6-phosphate <-> D-Fructose 6-phosphate | cytoplasm | 5.3.1.8 | manA [b1613] | -
SBTPD: sorbitol-6-phosphate dehydrogenase | Nicotinamide adenine dinucleotide + D-Sorbitol 6-phosphate <-> D-Fructose 6-phosphate + H+ + Nicotinamide adenine dinucleotide - reduced | cytoplasm | 1.1.1.140 | srlD [b2705] | -
MLTG5: Maltodextrin glucosidase (maltoheptaose) | H2O + Maltoheptaose -> D-Glucose + Maltohexaose | cytoplasm | 3.2.1.20 | malZ [b0403] | -
MLTG4: Maltodextrin glucosidase (maltohexaose) | H2O + Maltohexaose -> D-Glucose + Maltopentaose | cytoplasm | 3.2.1.20 | malZ [b0403] | -
AMALT3: Amylomaltase (maltopentaose) | Maltose + Maltopentaose -> D-Glucose + Maltohexaose | cytoplasm | 2.4.1.25 | malQ [b3416] | -
MLTP2: Maltodextrin phosphorylase (maltohexaose) | Maltohexaose + Phosphate <-> D-Glucose 1-phosphate + Maltopentaose | cytoplasm | 2.4.1.1 | malP [b3417] | -
MLTP1: Maltodextrin phosphorylase (maltopentaose) | Maltopentaose + Phosphate <-> D-Glucose 1-phosphate + Maltotetraose | cytoplasm | 2.4.1.1 | malP [b3417] | -
MLTP3: Maltodextrin phosphorylase (maltoheptaose) | Maltoheptaose + Phosphate <-> D-Glucose 1-phosphate + Maltohexaose | cytoplasm | 2.4.1.1 | malP [b3417] | -
PGMT: phosphoglucomutase | D-Glucose 1-phosphate <-> D-Glucose 6-phosphate | cytoplasm | 5.4.2.2 | yqaB [b2690] or pgm [b0688] | -
FRULYSDG: Fructoselysine phosphate deglycase | fructoselysine Phosphate + H2O <-> D-Glucose 6-phosphate + L-Lysine | cytoplasm | - | frlB [b3371] | -
TRE6PS: alpha,alpha-trehalose-phosphate synthase (UDP-forming) | D-Glucose 6-phosphate + UDPglucose -> H+ + alpha,alpha'-Trehalose 6-phosphate + UDP | cytoplasm | 2.4.1.15 | otsA [b1896] | -
TRE6PH: trehalose-6-phosphate hydrolase | H2O + alpha,alpha'-Trehalose 6-phosphate -> D-Glucose 6-phosphate + D-Glucose | cytoplasm | 3.2.1.93 | treC [b4239] | -
TRE6PP: trehalose-phosphatase | H2O + alpha,alpha'-Trehalose 6-phosphate -> Phosphate + Trehalose | cytoplasm | 3.1.3.12 | otsB [b1897] | -
TREH: alpha,alpha-trehalase | H2O + Trehalose -> 2 D-Glucose | cytoplasm | 3.2.1.28 | treF [b3519] | -
UGLT: UDPglucose--hexose-1-phosphate uridylyltransferase | alpha-D-Galactose 1-phosphate + UDPglucose <-> D-Glucose 1-phosphate + UDPgalactose | cytoplasm | 2.7.7.12 | galT [b0758] | -
UDPG4E: UDPglucose 4-epimerase | UDPglucose <-> UDPgalactose | cytoplasm | 5.1.3.2 | galE [b0759] | -
AMALT2: Amylomaltase (maltotetraose) | Maltose + Maltotetraose -> D-Glucose + Maltopentaose | cytoplasm | 2.4.1.25 | malQ [b3416] | -
MLTG3: Maltodextrin glucosidase (maltopentaose) | H2O + Maltopentaose -> D-Glucose + Maltotetraose | cytoplasm | 3.2.1.20, 3.2.1.74 | malZ [b0403] | -
MLTG2: Maltodextrin glucosidase (maltotetraose) | H2O + Maltotetraose -> D-Glucose + Maltotriose | cytoplasm | - | malZ [b0403] | -
AMALT1: Amylomaltase (maltotriose) | Maltose + Maltotriose -> D-Glucose + Maltotetraose | cytoplasm | 2.4.1.25 | malQ [b3416] | -
MLTG1: Maltodextrin glucosidase (maltotriose) | H2O + Maltotriose -> D-Glucose + Maltose | cytoplasm | 3.2.1.20 | malZ [b0403] | -
MALTATr: maltose O-acetyltransferase | Acetyl-CoA + Maltose <-> Acetyl-maltose + Coenzyme A | cytoplasm | 2.3.1.79 | maa [b0459] | -
AAMYLpp: alpha-amylase (periplasm) | 1,4-alpha-D-glucan -> Maltohexaose | periplasm | - | malS [b3571] | -
AB6PGH: Arbutin 6-phosphate glucohydrolase | Arbutin 6-phosphate + H2O -> D-Glucose 6-phosphate + Hydroquinone | cytoplasm | 3.2.1.86 | bglA [b2901] | -
ACM6PH: N-acetylmuramate 6-phosphate hydrolase | N-acetylmuramate 6-phosphate + H2O -> N-Acetyl-D-glucosamine 6-phosphate + D-Lactate | cytoplasm | 4.2.1.126 | murQ [b2428] | -
AGDC: N-acetylglucosamine-6-phosphate deacetylase | N-Acetyl-D-glucosamine 6-phosphate + H2O -> Acetate + D-Glucosamine 6-phosphate | cytoplasm | 3.5.1.25 | nagA [b0677] | -
G6PDA: glucosamine-6-phosphate deaminase | D-Glucosamine 6-phosphate + H2O -> D-Fructose 6-phosphate + Ammonium | cytoplasm | 3.5.99.6 | nagB [b0678] | -
AMANAPEr: N-acetylmannosamine 6-phosphate epimerase | N-Acetyl-D-mannosamine 6-phosphate <-> N-Acetyl-D-glucosamine 6-phosphate | cytoplasm | 5.1.3.9 | nanE [b3223] | -
ACNML: N-Acetylneuraminate lyase | N-Acetylneuraminate -> N-Acetyl-D-mannosamine + Pyruvate | cytoplasm | 4.1.3.3 | nanA [b3225] | -
AMANK: N-acetyl-D-mannosamine kinase | N-Acetyl-D-mannosamine + ATP -> N-Acetyl-D-mannosamine 6-phosphate + ADP + H+ | cytoplasm | 2.7.1.60 | nanK [b3222] | -
ADNUC: adenosine hydrolase | Adenosine + H2O -> Adenine + D-Ribose | cytoplasm | 3.2.2.8 | rihC [b0030] | -
RBK: ribokinase | ATP + D-Ribose -> ADP + H+ + alpha-D-Ribose 5-phosphate | cytoplasm | 2.7.1.15 | rbsK [b3752] | -
PPM: phosphopentomutase | alpha-D-Ribose 1-phosphate <-> alpha-D-Ribose 5-phosphate | cytoplasm | 5.4.2.7 | yhfW [b3380] or deoB [b4383] | -
R5PP: ribose 5-phosphate phosphatase | H2O + alpha-D-Ribose 5-phosphate -> Phosphate + D-Ribose | cytoplasm | - | ybiV [b0822] | -
ALCD19: alcohol dehydrogenase (glycerol) | D-Glyceraldehyde + H+ + Nicotinamide adenine dinucleotide - reduced <-> Glycerol + Nicotinamide adenine dinucleotide | cytoplasm | 1.1.1.1 | frmA [b0356] | -
GLYCDx: Glycerol dehydrogenase | Glycerol + Nicotinamide adenine dinucleotide -> Dihydroxyacetone + H+ + Nicotinamide adenine dinucleotide - reduced | cytoplasm | 1.1.1.6 | gldA [b3945] | -
DHAPT: Dihydroxyacetone phosphotransferase | Dihydroxyacetone + Phosphoenolpyruvate -> Dihydroxyacetone phosphate + Pyruvate | cytoplasm | 2.7.1.121 | dhaK [b1200] and dhaL [b1199] and dhaM [b1198] and ptsH [b2415] and ptsI [b2416] | -
GLYK: glycerol kinase | ATP + Glycerol -> ADP + Glycerol 3-phosphate + H+ | cytoplasm | 2.7.1.30 | glpK [b3926] | -
G3PT: glycerol-3-phosphatase | Glycerol 3-phosphate + H2O -> Glycerol + Phosphate | cytoplasm | 3.1.3.2, 3.1.3.21 | ybiV [b0822] | -
ALDD19xr: aldehyde dehydrogenase (phenylacetaldehyde, NAD) | H2O + Nicotinamide adenine dinucleotide + Phenylacetaldehyde <-> 2 H+ + Nicotinamide adenine dinucleotide - reduced + Phenylacetic acid | cytoplasm | 1.2.1.39 | feaB [b1385] | -
PACCOAL: phenylacetate-CoA ligase | ATP + Coenzyme A + Phenylacetic acid -> AMP + Phenylacetyl-CoA + Diphosphate | cytoplasm | 6.2.1.30 | paaK [b1398] | -
PACCOAE: ring 1,2-phenylacetyl-CoA epoxidase (NADPH) | H+ + Nicotinamide adenine dinucleotide phosphate - reduced + O2 + Phenylacetyl-CoA -> H2O + Nicotinamide adenine dinucleotide phosphate + Ring 1,2-epoxyphenylacetyl-CoA | cytoplasm | - | paaA [b1388] and paaB [b1389] and paaC [b1390] and paaD [b1391] and paaE [b1392] | -
REPHACCOAI: ring 1,2-epoxyphenylacetyl-CoA isomerase (oxepin-CoA forming) | Ring 1,2-epoxyphenylacetyl-CoA <-> 2-oxepin-2(3H)-ylideneacetyl-CoA | cytoplasm | - | paaG [b1394] | -
OXCOAHDH: oxepin-CoA hydrolase/ 3-oxo-5,6-dehydrosuberyl-CoA semialdehyde dehydrogenase (NADP+) | 2-oxepin-2(3H)-ylideneacetyl-CoA + 2 H2O + Nicotinamide adenine dinucleotide phosphate -> 3-oxo-5,6-dehydrosuberyl-CoA + 2 H+ + Nicotinamide adenine dinucleotide phosphate - reduced | cytoplasm | - | paaZ [b1387] | -
OXDHCOAT: 3-oxo-5,6-dehydrosuberyl-CoA thiolase | 3-oxo-5,6-dehydrosuberyl-CoA + Coenzyme A -> 2,3-dehydroadipyl-CoA + Acetyl-CoA | cytoplasm | 2.3.1.223 | paaG [b1394] and paaJ [b1397] | -
DHACOAH: 2,3-dehydroadipyl-CoA hydratase | 2,3-dehydroadipyl-CoA + H2O <-> (3S)-3-Hydroxyadipyl-CoA | cytoplasm | 4.2.1.17 | paaF [b1393] | -
HADPCOADH3: 3-hydroxyadipyl-CoA dehydrogenase (NAD+) | (3S)-3-Hydroxyadipyl-CoA + Nicotinamide adenine dinucleotide <-> H+ + Nicotinamide adenine dinucleotide - reduced + 3-Oxoadipyl-CoA | cytoplasm | 1.1.1.157, 1.1.1.35 | paaH [b1395] | -
3OXCOAT: 3-oxoadipyl-CoA thiolase | Coenzyme A + 3-Oxoadipyl-CoA -> Acetyl-CoA + Succinyl-CoA | cytoplasm | 2.3.1.16, 2.3.1.174 | paaJ [b1397] | -
ACACCT: acetyl-CoA:acetoacetyl-CoA transferase | Acetoacetate + Acetyl-CoA -> Acetoacetyl-CoA + Acetate | cytoplasm | 2.8.3.8, 2.8.3.9 | atoD [b2221] and atoA [b2222] | -
BUTCT: Acetyl-CoA:butyrate-CoA transferase | Acetyl-CoA + Butyrate (n-C4:0) -> Acetate + Butanoyl-CoA | cytoplasm | 2.8.3.8 | atoD [b2221] and atoA [b2222] | -
HXCT: Acetyl-CoA:hexanoate-CoA transferase | Acetyl-CoA + Hexanoate (n-C6:0) -> Acetate + Hexanoyl-CoA (n-C6:0CoA) | cytoplasm | 2.8.3.8 | atoD [b2221] and atoA [b2222] | -
ALDD3y: aldehyde dehydrogenase (propanal, NADP) | H2O + Nicotinamide adenine dinucleotide phosphate + Propanal -> 2 H+ + Nicotinamide adenine dinucleotide phosphate - reduced + Propionate (n-C3:0) | cytoplasm | - | aldB [b3588] | -
ALDD4: aldehyde dehydrogenase (butanal, NAD) | Butanal + H2O + Nicotinamide adenine dinucleotide -> Butyrate (n-C4:0) + 2 H+ + Nicotinamide adenine dinucleotide - reduced | cytoplasm | - | - | -
ALLK: Allose kinase | D-Allose + ATP -> ADP + D-Allose 6-phosphate + H+ | cytoplasm | 2.7.1.55 | alsK [b4084] | -
ALLPI: Allose 6-phosphate isomerase | D-Allose 6-phosphate <-> Allulose 6-phosphate | cytoplasm | 5.3.1.6 | rpiB [b4090] | -
ALLTAMH: allantoate amidohydrolase | Allantoate + 2 H+ + 2 H2O -> CO2 + 2 Ammonium + (-)-Ureidoglycolate | cytoplasm | 3.5.3.9 | allC [b0516] | -
URDGLYCD: ureidoglycolate dehydrogenase | Nicotinamide adenine dinucleotide + (-)-Ureidoglycolate -> H+ + Nicotinamide adenine dinucleotide - reduced + Oxalureate | cytoplasm | 1.1.1.154 | allD [b0517] | -
ALTRH: altronate hydrolase | D-Altronate -> 2-Dehydro-3-deoxy-D-gluconate + H2O | cytoplasm | 4.2.1.7 | uxaA [b3091] | -
DDGLK: 2-dehydro-3-deoxygluconokinase | 2-Dehydro-3-deoxy-D-gluconate + ATP -> 2-Dehydro-3-deoxy-D-gluconate 6-phosphate + ADP + H+ | cytoplasm | 2.7.1.45 | kdgK [b3526] | -
ARAI: L-arabinose isomerase | L-Arabinose <-> L-Ribulose | cytoplasm | 5.3.1.4 | araA [b0062] | -
RBK_L1: L-ribulokinase (L-ribulose) | ATP + L-Ribulose -> ADP + H+ + L-Ribulose 5-phosphate | cytoplasm | 2.7.1.16 | araB [b0063] | -
RBP4E: L-ribulose-phosphate 4-epimerase | L-Ribulose 5-phosphate <-> D-Xylulose 5-phosphate | cytoplasm | 5.1.3.4 | ulaF [b4198] or sgbE [b3583] or araD [b0061] | -
ASCBPL: L-ascorbate 6-phosphate lactonase | L-ascorbate-6-phosphate + H2O -> 3-keto-L-gulonate-6-phosphate + H+ | cytoplasm | 3.1.1, 3.1.1.- | ulaG [b4192] | -
KG6PDC: 3-keto-L-gulonate 6-phosphate decarboxylase | 3-keto-L-gulonate-6-phosphate + H+ -> CO2 + L-Xylulose 5-phosphate | cytoplasm | 4.1.1.85 | ulaD [b4196] or sgbH [b3581] | -
X5PL3E: L-xylulose 5-phosphate 3-epimerase | L-Xylulose 5-phosphate -> L-Ribulose 5-phosphate | cytoplasm | 5.-.-.-, 5.1.3.22 | ulaE [b4197] | -
CINNDO: Cinnamate dioxygenase | trans-Cinnamate + H+ + Nicotinamide adenine dinucleotide - reduced + O2 -> cis-3-(3-carboxyethenyl)-3,5-cyclohexadiene-1,2-diol + Nicotinamide adenine dinucleotide | cytoplasm | 1.14.12.19 | hcaE [b2538] and hcaF [b2539] and hcaC [b2540] and hcaD [b2542] | -
DHCIND: 2,3-dihydroxycinnamate dehydrogenase | cis-3-(3-carboxyethenyl)-3,5-cyclohexadiene-1,2-diol + Nicotinamide adenine dinucleotide -> 2,3-dihydroxicinnamic acid + H+ + Nicotinamide adenine dinucleotide - reduced | cytoplasm | 1.3.1.87 | hcaB [b2541] | -
CYTDH: Cytidine hydrolase | Cytidine + H2O -> Cytosine + D-Ribose | cytoplasm | 3.2.2.8 | rihB [b2162] or rihA [b0651] or rihC [b0030] | -
DAPAL: 2,3-diaminopropionate amonnia lyase | 2,3-diaminopropionate + H2O -> 2 Ammonium + Pyruvate | cytoplasm | 4.3.1.15 | ygeX [b2871] | -
DC6PH: diacetylchitobiose-6-phosphate hydrolase | diacetylchitobiose-6-phosphate + H2O -> N-Acetyl-D-glucosamine + N-Acetyl-D-glucosamine 6-phosphate | cytoplasm | - | chbF [b1734] | -
DHPTDNR: dihydropteridine reductase | 6,7-Dihydropteridine + 3 H+ + Nicotinamide adenine dinucleotide phosphate - reduced <-> Nicotinamide adenine dinucleotide phosphate + 5,6,7,8-tetrahydropteridine | cytoplasm | 1.5.1.34 | nfsB [b0578] | - Closed in the default model.
DHPTDNRN: dihydropteridine reductase (NADH) | 6,7-Dihydropteridine + 3 H+ + Nicotinamide adenine dinucleotide - reduced <-> Nicotinamide adenine dinucleotide + 5,6,7,8-tetrahydropteridine | cytoplasm | 1.5.1.34 | nfsB [b0578] | - Closed in the default model.
DKGLCNR1: 2,5-diketo-D-gluconate reductase | 2,5-diketo-D-gluconate + H+ + Nicotinamide adenine dinucleotide phosphate - reduced -> 2-Dehydro-L-gulonate + Nicotinamide adenine dinucleotide phosphate | cytoplasm | - | dkgB [b0207] or dkgA [b3012] | -
2DGULRGx: 2-Dehydro-L-gulonate reductase to gluconate (NADH) | 2-Dehydro-L-gulonate + H+ + Nicotinamide adenine dinucleotide - reduced -> D-Gluconate + Nicotinamide adenine dinucleotide | cytoplasm | - | ghrB [b3553] | -
5DGLCNR: 5-dehydro-D-gluconate reductase | 5-Dehydro-D-gluconate + H+ + Nicotinamide adenine dinucleotide phosphate - reduced <-> D-Gluconate + Nicotinamide adenine dinucleotide phosphate | cytoplasm | 1.1.1.69 | idnO [b4266] | -
GNK: gluconokinase | ATP + D-Gluconate -> 6-Phospho-D-gluconate + ADP + H+ | cytoplasm | 2.7.1.12 | idnK [b4268] or gntK [b3437] | -
2DGULRGy: 2-Dehydro-L-gulonate reductase to gluconate (NADPH) | 2-Dehydro-L-gulonate + H+ + Nicotinamide adenine dinucleotide phosphate - reduced -> D-Gluconate + Nicotinamide adenine dinucleotide phosphate | cytoplasm | 1.1.1.215 | ghrB [b3553] | -
2DGULRx: 2-dehydro-L-gulonate reductase (NADH) | 2-Dehydro-L-gulonate + H+ + Nicotinamide adenine dinucleotide - reduced -> L-Idonate + Nicotinamide adenine dinucleotide | cytoplasm | - | ghrB [b3553] | -
IDOND: L-idonate 5-dehydrogenase | 5-Dehydro-D-gluconate + H+ + Nicotinamide adenine dinucleotide - reduced <-> L-Idonate + Nicotinamide adenine dinucleotide | cytoplasm | 1.1.1.264, 1.1.1.366 | idnD [b4267] | -
2DGULRy: 2-dehydro-L-gulonate reductase (NADPH) | 2-Dehydro-L-gulonate + H+ + Nicotinamide adenine dinucleotide phosphate - reduced -> L-Idonate + Nicotinamide adenine dinucleotide phosphate | cytoplasm | - | ghrB [b3553] | -
DKGLCNR2x: 2,5-diketo-D-gluconate reductase (NADH) | 2,5-diketo-D-gluconate + H+ + Nicotinamide adenine dinucleotide - reduced -> 5-Dehydro-D-gluconate + Nicotinamide adenine dinucleotide | cytoplasm | - | ghrB [b3553] | -
IDOND2: L-indonate 5-dehydrogenase (NADP) | 5-Dehydro-D-gluconate + H+ + Nicotinamide adenine dinucleotide phosphate - reduced -> L-Idonate + Nicotinamide adenine dinucleotide phosphate | cytoplasm | 1.1.1.264 | idnD [b4267] | -
DKGLCNR2y: 2,5-diketo-D-gluconate reductase (NADPH) | 2,5-diketo-D-gluconate + H+ + Nicotinamide adenine dinucleotide phosphate - reduced -> 5-Dehydro-D-gluconate + Nicotinamide adenine dinucleotide phosphate | cytoplasm | 1.1.1, 1.1.1.215 | ghrB [b3553] | -
DOGULNR: 2,3 dioxo-L-gulonate reductase | 2,3-Dioxo-L-gulonate + H+ + Nicotinamide adenine dinucleotide - reduced -> 3-Dehydro-L-gulonate + Nicotinamide adenine dinucleotide | cytoplasm | 1.1.1.130 | yiaK [b3575] | -
3KGK: 3-keto-L-gulonate kinase | 3-Dehydro-L-gulonate + ATP -> 3-keto-L-gulonate-6-phosphate + ADP + H+ | cytoplasm | 2.7.1.53 | lyxK [b3580] | -
DTARTD: D(-)-tartrate dehydratase | D-tartrate -> H2O + Oxaloacetate | cytoplasm | 4.2.1.81 | fumB [b4122] | -
FCI: L-fucose isomerase | L-Fucose <-> L-fuculose | cytoplasm | 5.3.1.25 | fucI [b2802] | -
FCLK: L-fuculokinase | ATP + L-fuculose -> ADP + L-Fuculose 1-phosphate + H+ | cytoplasm | 2.7.1.51 | fucK [b2803] | -
FFSD: beta-fructofuranosidase | H2O + Sucrose 6-phosphate -> D-Fructose + D-Glucose 6-phosphate | cytoplasm | 3.2.1.26 | - | -
FRUK: fructose-1-phosphate kinase | ATP + D-Fructose 1-phosphate -> ADP + D-Fructose 1,6-bisphosphate + H+ | cytoplasm | 2.7.1.56 | fruK [b2168] | -
FRULYSE: fructoselysine 3-epimerase | psicoselysine <-> fructoselysine | cytoplasm | - | frlC [b4474] | -
FRULYSK: Fructoselysine Kinase | ATP + fructoselysine -> ADP + fructoselysine Phosphate + H+ | cytoplasm | - | frlD [b3374] | -
G2PP: glycerol-2-phosphate phosphatase | Glycerol 2-phosphate + H2O -> Glycerol + Phosphate | cytoplasm | 3.1.3.19 | suhB [b2533] | -
G2PPpp: glycerol 2-phosphate phosphatase (periplasmic) | Glycerol 2-phosphate + H2O -> Glycerol + Phosphate | periplasm | 3.1.3.19 | aphA [b4055] | -
GALCTD: galactarate dehydratase | D-Galactarate -> 5-Dehydro-4-deoxy-D-glucarate + H2O | cytoplasm | 4.2.1.42 | garD [b3128] | -
GLCRAL: 5-dehydro-4-deoxyglucarate aldolase | 5-Dehydro-4-deoxy-D-glucarate -> 2-Hydroxy-3-oxopropanoate + Pyruvate | cytoplasm | 4.1.2.20 | garL [b3126] | -
HPYRI: hydroxypyruvate isomerase | Hydroxypyruvate <-> 2-Hydroxy-3-oxopropanoate | cytoplasm | 5.3.1.22 | hyi [b0508] | -
TRSARr: tartronate semialdehyde reductase | 2-Hydroxy-3-oxopropanoate + H+ + Nicotinamide adenine dinucleotide - reduced <-> (R)-Glycerate + Nicotinamide adenine dinucleotide | cytoplasm | 1.1.1.60 | glxR [b0509] or garR [b3125] | -
GALCTLO: L-galactonate oxidoreductase | L-Galactonate + Nicotinamide adenine dinucleotide -> H+ + Nicotinamide adenine dinucleotide - reduced + D-Tagaturonate | cytoplasm | 1.1.1. | lgoD [b4358] | -
GUI2: glucuronate isomerase (D-galacturonate) | D-Galacturonate <-> D-Tagaturonate | cytoplasm | 5.3.1.12 | uxaC [b3092] | -
TAGURr: tagaturonate reductase | D-Altronate + Nicotinamide adenine dinucleotide <-> H+ + Nicotinamide adenine dinucleotide - reduced + D-Tagaturonate | cytoplasm | 1.1.1.58 | uxaB [b1521] | -
GALCTND: galactonate dehydratase | D-Galactonate -> 2-Dehydro-3-deoxy-D-galactonate + H2O | cytoplasm | 4.2.1.6 | dgoD [b4478] | -
DDGALK: 2-dehydro-3-deoxygalactonokinase | 2-Dehydro-3-deoxy-D-galactonate + ATP -> 2-Dehydro-3-deoxy-D-galactonate 6-phosphate + ADP + H+ | cytoplasm | 2.7.1.58 | dgoK [b3693] | -
GALM2pp: aldose-1-epimerase | beta D-Galactose -> D-Galactose | periplasm | 5.1.3.3 | galM [b0756] | -
GALS3: a-galactosidase (melibiose) | H2O + Melibiose -> D-Galactose + D-Glucose | cytoplasm | 3.2.1.22 | melA [b4119] | -
GALKr: galactokinase | ATP + D-Galactose <-> ADP + alpha-D-Galactose 1-phosphate + H+ | cytoplasm | 2.7.1.6 | wcaK [b2045] or galK [b0757] | -
GLCRD: glucarate dehydratase | D-Glucarate -> 5-Dehydro-4-deoxy-D-glucarate + H2O | cytoplasm | 4.2.1.40 | gudX [b2788] or gudD [b2787] | -
GLTPD: Galactitol-1-phosphate dehydrogenase | Galactitol 1-phosphate + Nicotinamide adenine dinucleotide <-> H+ + Nicotinamide adenine dinucleotide - reduced + D-Tagatose 6-phosphate | cytoplasm | 1.1.1.251, 1.1.1. | gatD [b2091] | -
PFK_2: Phosphofructokinase | ATP + D-Tagatose 6-phosphate -> ADP + H+ + D-Tagatose 1,6-biphosphate | cytoplasm | 2.7.1.11 | pfkA [b3916] | -
GUI1: glucuronate isomerase (D-glucuronate) | D-Glucuronate <-> D-Fructuronate | cytoplasm | 5.3.1.12 | uxaC [b3092] | -
MANAO: Mannonate oxidoreductase | D-Mannonate + Nicotinamide adenine dinucleotide <-> D-Fructuronate + H+ + Nicotinamide adenine dinucleotide - reduced | cytoplasm | 1.1.1.57 | uxuB [b4323] | -
HPYRRx: Hydroxypyruvate reductase (NADH) | H+ + Hydroxypyruvate + Nicotinamide adenine dinucleotide - reduced -> (R)-Glycerate + Nicotinamide adenine dinucleotide | cytoplasm | 1.1.1.26, 1.1.1.29, 1.1.1.81 | ghrA [b1033] or ghrB [b3553] | -
HPYRRy: Hydroxypyruvate reductase (NADPH) | H+ + Hydroxypyruvate + Nicotinamide adenine dinucleotide phosphate - reduced -> (R)-Glycerate + Nicotinamide adenine dinucleotide phosphate | cytoplasm | 1.1.1, 1.1.1.79, 1.1.1.81 | ghrA [b1033] or ghrB [b3553] | -
LACZ: b-galactosidase | H2O + Lactose -> D-Galactose + D-Glucose | cytoplasm | 3.2.1.23 | lacZ [b0344] | -
LACZpp: b-galactosidase | H2O + Lactose -> D-Galactose + D-Glucose | periplasm | 3.2.1.108 | bglX [b2132] | -
LYXI: Lyxose isomerase | L-Lyxose -> L-Xylulose | cytoplasm | 5.3.1.- | rhaA [b3903] | -
XYLK2: L-xylulokinase | ATP + L-Xylulose -> ADP + H+ + L-Xylulose 5-phosphate | cytoplasm | 2.7.1.53 | araB [b0063] or lyxK [b3580] | -
MALDDH: malate decarboxylating oxidoreductase (decarboxylating) | D-Malate + Nicotinamide adenine dinucleotide -> CO2 + Nicotinamide adenine dinucleotide - reduced + Pyruvate | cytoplasm | 1.1.1.83 | dmlA [b1800] | -
MANPGH: 2-O-alpha-mannosyl-6-phosphate-D-glycerate hydrolase | H2O + 2(alpha-D-Mannosyl-6-phosphate)-D-glycerate -> (R)-Glycerate + D-Mannose 6-phosphate | cytoplasm | 3.2.1.170 | mngB [b0732] | -
MN6PP: mannose 6-phosphate phosphatase | H2O + D-Mannose 6-phosphate -> D-Mannose + Phosphate | cytoplasm | - | ybiV [b0822] | -
HEX4: hexokinase (D-mannose:ATP) | ATP + D-Mannose -> ADP + H+ + D-Mannose 6-phosphate | cytoplasm | 2.7.1.7 | - | -
PMANM: phosphomannomutase | D-Mannose 1-phosphate <-> D-Mannose 6-phosphate | cytoplasm | 5.4.2.8 | cpsG [b2048] | -
MNNH: D-mannonate hydrolyase | D-Mannonate -> 2-Dehydro-3-deoxy-D-gluconate + H2O | cytoplasm | 4.2.1.8 | uxuA [b4322] | -
OBTFL: 2-Oxobutanoate formate lyase | 2-Oxobutanoate + Coenzyme A -> Formate + Propanoyl-CoA | cytoplasm | 2.3.1, 2.3.1.54 | ((pflA [b0902] and pflB [b0903]) and grcA [b2579]) or (pflA [b0902] and pflB [b0903]) or (pflA [b0902] and tdcE [b3114]) | -
FORCT: Formyl-CoA Transferase | Formyl-CoA + Oxalate <-> Formate + Oxalyl-CoA | cytoplasm | 2.8.3.16 | frc [b2374] | -
OXCDC: Oxalyl-CoA decarboxylase | H+ + Oxalyl-CoA -> CO2 + Formyl-CoA | cytoplasm | 4.1.1.8 | oxc [b2373] | -
PGLYCP: Phosphoglycolate phosphatase | 2-Phosphoglycolate + H2O -> Glycolate + Phosphate | cytoplasm | 3.1.3.18 | gph [b3385] | -
GLYCTO2: Glycolate oxidase | Glycolate + Ubiquinone-8 -> Glyoxylate + Ubiquinol-8 | cytoplasm | - | glcD [b2979] and glcF [b4467] and glcE [b4468] | -
GLYCTO3: Glycolate oxidase | Glycolate + Menaquinone 8 -> Glyoxylate + Menaquinol 8 | cytoplasm | - | glcD [b2979] and glcF [b4467] and glcE [b4468] | -
GLYCTO4: Glycolate oxidase | 2-Demethylmenaquinone 8 + Glycolate -> 2-Demethylmenaquinol 8 + Glyoxylate | cytoplasm | - | glcD [b2979] and glcF [b4467] and glcE [b4468] | -
PHYTSpp: Phytase (periplasm) | 6 H2O + myo-Inositol hexakisphosphate -> myo-Inositol + 6 Phosphate | periplasm | - | appA [b0980] | -
PPM2: phosphopentomutase 2 (deoxyribose) | 2-Deoxy-D-ribose 1-phosphate <-> 2-Deoxy-D-ribose 5-phosphate | cytoplasm | 5.4.2.7 | deoB [b4383] | -
DRPA: deoxyribose-phosphate aldolase | 2-Deoxy-D-ribose 5-phosphate -> Acetaldehyde + Glyceraldehyde 3-phosphate | cytoplasm | 4.1.2.4 | deoC [b4381] | -
PPPNDO: Phenylpropanoate Dioxygenase | H+ + Nicotinamide adenine dinucleotide - reduced + O2 + Phenylpropanoate -> cis-3-(3-carboxyethyl)-3,5-cyclohexadiene-1,2-diol + Nicotinamide adenine dinucleotide | cytoplasm | 1.14.12.19 | hcaE [b2538] and hcaF [b2539] and hcaC [b2540] and hcaD [b2542] | -
DHPPD: 2,3-dihydroxyphenylpropionate dehydrogenase | cis-3-(3-carboxyethyl)-3,5-cyclohexadiene-1,2-diol + Nicotinamide adenine dinucleotide -> 3-(2,3-Dihydroxyphenyl)propanoate + H+ + Nicotinamide adenine dinucleotide - reduced | cytoplasm | 1.3.1.87 | hcaB [b2541] | -
R1PK: ribose 1-phosphokinase | ATP + alpha-D-Ribose 1-phosphate -> ADP + H+ + D-Ribose 1,5-bisphosphate | cytoplasm | - | - | -
R15BPK: ribose-1,5-bisphosphokinase | ATP + D-Ribose 1,5-bisphosphate -> ADP + 5-Phospho-alpha-D-ribose 1-diphosphate | cytoplasm | 2.7.4.23 | phnN [b4094] | -
R5PPpp: ribose 5-phosphate phosphatase | H2O + alpha-D-Ribose 5-phosphate -> Phosphate + D-Ribose | periplasm | - | aphA [b4055] | -
RMI: L-rhamnose isomerase | L-Rhamnose <-> L-Rhamnulose | cytoplasm | 5.3.1.14 | rhaA [b3903] | -
RMK: rhamnulokinase | ATP + L-Rhamnulose -> ADP + H+ + L-Rhamnulose 1-phosphate | cytoplasm | 2.7.1.5 | rhaB [b3904] | -
TARTD: L(+)-tartrate dehydratase | L-tartrate -> H2O + Oxaloacetate | cytoplasm | 4.2.1.32 | ttdA [b3061] and ttdB [b3062] | -
TAUDO: Taurine dioxygenase | 2-Oxoglutarate + O2 + Taurine -> Aminoacetaldehyde + CO2 + H+ + Sulfite + Succinate | cytoplasm | 1.14.11.17 | tauD [b0368] | -
TREHpp: alpha,alpha-trehalase (periplasm) | H2O + Trehalose -> 2 D-Glucose | periplasm | 3.2.1.28 | treA [b1197] | -
UACGALPpp: UDP-N-acetyl-D-galactosamine pyrophosphohydrolase (periplasm) | H2O + UDP-N-acetyl-D-galactosamine -> N-Acetyl-D-galactosamine 1-phosphate + 2 H+ + UMP | periplasm | 3.6.1.45 | ushA [b0480] | -
ACGAL1PPpp: N-acetyl-D-galactosamine 1-phosphatase (periplasm) | N-Acetyl-D-galactosamine 1-phosphate + H2O -> N-Acetyl-D-galactosamine + Phosphate | periplasm | 3.1.3.10 | - | -
UACGAMPpp: UDP-N-acetyl-D-glucosamine pyrophosphohydrolase (periplasm) | H2O + UDP-N-acetyl-D-glucosamine -> N-Acetyl-D-glucosamine 1-phosphate + 2 H+ + UMP | periplasm | 3.6.1.45 | ushA [b0480] | -
ACGAM1PPpp: N-acetyl-D-glucosamine 1-phosphatase (periplasm) | N-Acetyl-D-glucosamine 1-phosphate + H2O -> N-Acetyl-D-glucosamine + Phosphate | periplasm | 3.1.3.10 | - | -
UDPGALPpp: UDPgalactose pyrophosphohydrolase | H2O + UDPgalactose -> alpha-D-Galactose 1-phosphate + 2 H+ + UMP | periplasm | 3.6.1.45 | ushA [b0480] | -
GAL1PPpp: D-galactose 1-phosphatase | alpha-D-Galactose 1-phosphate + H2O -> D-Galactose + Phosphate | periplasm | 3.1.3.10 | agp [b1002] | -
UDPGPpp: UDPglucose pyrophosphohydrolase | H2O + UDPglucose -> D-Glucose 1-phosphate + 2 H+ + UMP | periplasm | 3.6.1.45 | ushA [b0480] | -
UGLCURPpp: UDP-D-glucuronate pyrophosphohydrolase (periplasm) | H2O + UDP-D-glucuronate -> D-Glucuronate 1-phosphate + 2 H+ + UMP | periplasm | 3.6.1.45 | ushA [b0480] | -
GUR1PPpp: Glucuronate 1-phosphate phosphatase (periplasm) | D-Glucuronate 1-phosphate + H2O -> D-Glucuronate + Phosphate | periplasm | - | - | -
URIH: Uridine hydrolase | H2O + Uridine -> D-Ribose + Uracil | cytoplasm | 3.2.2.8 | rihB [b2162] or rihA [b0651] or rihC [b0030] | -
XYLI1: xylose isomerase | D-Xylose <-> D-Xylulose | cytoplasm | 5.3.1.5 | xylA [b3565] | -
XYLK: xylulokinase | ATP + D-Xylulose -> ADP + H+ + D-Xylulose 5-phosphate | cytoplasm | 2.7.1.17 | araB [b0063] or xylB [b3564] | -
GGGABADr: gamma-glutamyl-gamma aminobutyric acid dehydrogenase | gamma-glutamyl-gamma-butyraldehyde + H2O + Nicotinamide adenine dinucleotide phosphate <-> gamma-glutamyl-gamma aminobutyric acid + 2 H+ + Nicotinamide adenine dinucleotide phosphate - reduced | cytoplasm | 1.2.1.- | puuC [b1300] | -
GGGABAH: gamma-glutamyl-gamma-aminobutyric acid hydrolase | gamma-glutamyl-gamma aminobutyric acid + H2O -> 4-Aminobutanoate + L-Glutamate | cytoplasm | 3.5.1.94 | puuD [b1298] | -
GGPTRCS: gamma glutamyl putrescine synthase | ATP + L-Glutamate + Putrescine -> ADP + gamma-glutamyl-putrescine + H+ + Phosphate | cytoplasm | 6.3.1.11 | puuA [b1297] | -
GGPTRCO: gamma glutamyl putrescine oxidase | gamma-glutamyl-putrescine + H2O + O2 -> gamma-glutamyl-gamma-butyraldehyde + Hydrogen peroxide + Ammonium | cytoplasm | - | puuB [b1301] | -

Genes: ghrB, mhpA, lyxK, paaJ, idnO, kdsD, gutQ, amyA, malS, bglA, atoD, atoA, acs, murQ, nanA, rihC, nagA, frmA, feaB, puuC, aldB, alsK, rpiB, allC, alsE, uxaA, malQ, nanE, nanK, araA, ulaG, hcaE, hcaF, hcaC, hcaD, rihB, rihA, ygeX, chbF, dgoK, kdgK, dgoA, paaF, dhaK, dhaL, dhaM, ptsH, ptsI, hcaB, mhpB, nfsB, dkgB, dkgA, yiaK, deoC, fumB, ybiV, fucI, fucK, ygbL, fucA, frc, fruK, frlB, frlC, frlD, suhB, aphA, gpsA, nagB, agp, garD, lgoD, dgoD, wcaK, galK, galM, melA, puuD, puuB, puuA, maa, garL, gudX, gudD, gatD, gldA, glcD, glcF, glcE, glpK, idnK, gntK, uxaC, paaH, mak, mhpC, mhpE, hyi, ghrA, idnD, ulaD, sgbH, lacZ, bglX, aldA, fucO, rhaA, mtlD, dmlA, manA, uxuB, mngB, prpD, prpB, prpC, acnB, malZ, malP, scpB, scpA, uxuA, pflA, pflB, grcA, tdcE, mhpD, oxc, paaZ, paaG, paaA, paaB, paaC, paaD, paaE, paaK, pfkA, gph, yqaB, pgm, appA, cpsG, tdcD, scpC, yhfW, deoB, pta, phnN, rbsK, araB, ulaF, sgbE, araD, rhaB, rhaD, srlD, uxaB, ttdA, ttdB, tauD, kbaZ, kbaY, gatZ, gatY, treC, otsB, otsA, treF, treA, glxR, garR, ushA, galE, galT, allD, ulaE, xylA, xylB